Unconfirmed_Organism:_Clostridioides_difficile_630_SEED_model (opencobra/COBRA.papers): Vitamin B6 metabolism
Organism: Clostridioides difficile 630
9 reactions and 11 genes.
The model file names no subsystems; reactions are grouped by the subsystem or pathway that their identifiers have in BiGG, VMH, KEGG or MetaCyc, so a group may be only a fragment of its pathway.

1. D-erythrose 4-phosphate:NAD+ oxidoreductase (rxn01331_c0), EC 1.2.1.72
   H2O + NAD + D-Erythrose4-phosphate → NADH + 2 H+ + 4-Phosphoerythronate  (cytosol_0)
   Genes: CDIF630_RS17380 or CDIF630_RS09860

2. Pyridoxal:oxygen 4-oxidoreductase (rxn11559_c0), EC 1.2.3.1, 1.2.3.8
   H2O + O2 + Pyridoxal ⇌ H2O2 + H+ + 4-Pyridoxate  (cytosol_0)
   Genes: WP_009897245.1 or WP_011861444.1 or WP_011861447.1

3. ATP:pyridoxal 5'-phosphotransferase (rxn00124_c0), EC 2.7.1.35
   ATP + Pyridoxal ⇌ ADP + Pyridoxal phosphate + H+  (cytosol_0)
   Genes: CDIF630_RS07640 or (CDIF630_RS11825 or thrB [WP_009897262.1])

4. O-Phospho-4-hydroxy-L-threonine phospho-lyase (adding water) (rxn03446_c0), EC 4.2.3.1
   H2O + 4-(Phosphonooxy)-threonine → Phosphate + 4-Hydroxy-L-threonine  (cytosol_0)
   Genes: thrC [WP_003434031.1] or CDIF630_RS11820

5. ATP pyridoxine 5 phosphotransferase (rxn01396_c0), EC 2.7.1.-, 2.7.1.35
   ATP + Pyridoxol ⇌ ADP + H+ + Pyridoxine phosphate  (cytosol_0)
   Genes: CDIF630_RS07640 or (thrB [WP_009897262.1] or CDIF630_RS11825)

6. Pyridoxine 5-phosphate:oxygen oxidoreductase (deaminating) (rxn00209_c0), EC 1.4.3.5
   O2 + Pyridoxine phosphate → Pyridoxal phosphate + H2O2  (cytosol_0)
   Genes: WP_011860716.1

7. ATP:pyridoxal 5'-phosphotransferase (rxn01807_c0), EC 2.7.1.35
   ATP + PM ⇌ ADP + H+ + Pyridoxamine phosphate  (cytosol_0)
   Genes: CDIF630_RS07640 or (CDIF630_RS11825 or thrB [WP_009897262.1])

8. Pyridoxamine-5'-phosphate:oxygen oxidoreductase (deaminating) (rxn00208_c0), EC 1.4.3.5
   H2O + O2 + Pyridoxamine phosphate → NH3 + Pyridoxal phosphate + H2O2  (cytosol_0)
   Genes: WP_011860716.1

9. Pyridoxal 5 phosphate synthase (rxn05144_c0)
   Glyceraldehyde3-phosphate + L-Glutamine + D-Ribulose5-phosphate → Pyridoxal phosphate + L-Glutamate + H+ + 3 H2O + Phosphate  (cytosol_0)
   Genes: unknown gene

Genes: CDIF630_RS17380, CDIF630_RS09860, WP_011860716.1, WP_009897245.1, WP_011861444.1, WP_011861447.1, CDIF630_RS07640, CDIF630_RS11825, thrB, thrC, CDIF630_RS11820